Arnold2014_fum2_Cntl_Loopless_100220 (HAHerrmann/FluxSamplingCol0Fum2): sucrose synthesis
Organism: Arabidopsis thaliana
4 reactions and 6 genes.

reaction | equation | compartment | EC | gene rule | PMID
F6PK2_c: F6P kinase | Fructose 6-phosphate + Adenosine triphosphate => Adenosine diphosphate + H+, proton + Fructose 2,6-bisphosphate | cytosol | 2.7.1.105 | 4*(F2KP [AT1G07110]) | - Closed in the default model.
F26BPPh_c: F26BP phosphorylase | Fructose 2,6-bisphosphate + H2O, water => Orthophosphate + Fructose 6-phosphate | cytosol | 3.1.3.46 | 4*(F2KP [AT1G07110]) | - Closed in the default model.
S6PS_c: S6P synthase | UDP-Glucose + Fructose 6-phosphate => Sucrose-6-phosphate + Uridine diphosphate | cytosol | 2.4.1.14 | 2*(SPS1F [AT5G20280]) or 4*(SPS1F [AT5G20280]) | - Closed in the default model.
S6PPh_c: S6P phosphorylase | Sucrose-6-phosphate + H2O, water => Orthophosphate + Sucrose | cytosol | 3.1.3.24 | 2*(AT2G35840 or SPP2 [AT3G52340]) | - Closed in the default model.

Genes: 4*, F2KP, 2*, SPS1F, AT2G35840, SPP2